# Cardiolipin Biosynthesis CL(16:0/16:1(9Z)/18:0/18:1(9Z)) (SMP0083476, PW084494)

Organism: Caenorhabditis elegans
Category: Metabolite Pathway / Metabolic

## Summary
Cardiolipin (CL) is an important component of the inner mitochondrial membrane where it constitutes about 20% of the total lipid composition. It is essential for the optimal function of numerous enzymes that are involved in mitochondrial energy metabolism (Wikipedia). Cardiolipin biosynthesis occurs mainly in the mitochondria, but there also exists an alternative synthesis route for CDP-diacylglycerol that takes place in the endoplasmic reticulum. This second route may supplement this pathway. All membrane-localized enzymes are coloured dark green in the image. First, dihydroxyacetone phosphate (or glycerone phosphate) from glycolysis is used by the cytosolic enzyme glycerol-3-phosphate dehydrogenase [NAD(+)] to synthesize sn-glycerol 3-phosphate. Second, the mitochondrial outer membrane enzyme glycerol-3-phosphate acyltransferase esterifies an acyl-group to the sn-1 position of sn-glycerol 3-phosphate to form 1-acyl-sn-glycerol 3-phosphate (lysophosphatidic acid or LPA). Third, the enzyme 1-acyl-sn-glycerol-3-phosphate acyltransferase converts LPA into phosphatidic acid (PA or 1,2-diacyl-sn-glycerol 3-phosphate) by esterifying an acyl-group to the sn-2 position of the glycerol backbone. PA is then transferred to the inner mitochondrial membrane to continue cardiolipin synthesis. Fourth, magnesium-dependent phosphatidate cytidylyltransferase catalyzes the conversion of PA into CDP-diacylglycerol. Fifth, CDP-diacylglycerol--glycerol-3-phosphate 3-phosphatidyltransferase synthesizes phosphatidylglycerophosphate (PGP). Sixth, phosphatidylglycerophosphatase and protein-tyrosine phosphatase dephosphorylates PGP to form phosphatidylglycerol (PG). Last, cardiolipin synthase catalyzes the synthesis of cardiolipin by transferring a phosphatidyl group from a second CDP-diacylglycerol to PG.

## Steps
1. NADH + Dihydroxyacetone phosphate + Hydrogen Ion => NAD + Glycerol 3-phosphate; catalyst: Glycerol-3-phosphate dehydrogenase [NAD(+)], cytoplasmic (gpdh-2)
2. Palmityl-CoA + Glycerol 3-phosphate => Coenzyme A + LPA(16:0/0:0); catalyst: Probable glycerol-3-phosphate acyltransferase, mitochondrial (acl-6)
3. LPA(16:0/0:0) + Palmitoleyl-CoA => Coenzyme A + PA(16:0/16:1(9Z)); catalyst: Putative 1-acyl-sn-glycerol-3-phosphate acyltransferase acl-1 (acl-1)
4. Transport: PA(16:0/16:1(9Z)) [Mitochondrial Outer Membrane] => PA(16:0/16:1(9Z)) [Mitochondrial Inner Membrane]
5. Cytidine triphosphate + PA(16:0/16:1(9Z)) => CDP-DG(16:0/16:1(9Z)) + Pyrophosphate; catalyst: Phosphatidate cytidylyltransferase (cdgs-1); EC 2.7.7.41
6. CDP-DG(16:0/16:1(9Z)) + Glycerol 3-phosphate => PGP(16:0/16:1(9Z)) + Cytidine monophosphate; catalyst: CDP-diacylglycerol--glycerol-3-phosphate 3-phosphatidyltransferase (pgs-1); EC 2.7.8.5
7. PGP(16:0/16:1(9Z)) + Water => PG(16:0/16:1(9Z)) + Phosphate; catalyst: Uncharacterized protein (F13D11.3)
8. PG(16:0/16:1(9Z)) + CDP-DG(18:0/18:1(9Z)) => Cytidine monophosphate + CL(16:0/16:1(9Z)/18:0/18:1(9Z)); catalyst: Probable cardiolipin synthase (CMP-forming) (crls-1)

## Linked pathways
Glycolysis via Dihydroxyacetone phosphate

## Proteins
Probable glycerol-3-phosphate dehydrogenase 2 (gpdh-2, P34517); Probable cardiolipin synthase (CMP-forming) (crls-1, O01916); Uncharacterized protein (F13D11.3, Q19388); CDP-diacylglycerol--glycerol-3-phosphate 3-phosphatidyltransferase (pgs-1, Q9BL79); Phosphatidate cytidylyltransferase (cdgs-1, P53439); Putative 1-acyl-sn-glycerol-3-phosphate acyltransferase acl-1 (acl-1, Q93841); Probable glycerol-3-phosphate acyltransferase, mitochondrial (acl-6, Q22949)

## Metabolites
CDP-DG(16:0/16:1(9Z)); CDP-DG(18:0/18:1(9Z)); CL(16:0/16:1(9Z)/18:0/18:1(9Z)); Coenzyme A; Cytidine monophosphate; Cytidine triphosphate; Dihydroxyacetone phosphate; Glycerol 3-phosphate; Hydrogen Ion; LPA(16:0/0:0); NAD; NADH; PA(16:0/16:1(9Z)); PG(16:0/16:1(9Z)); PGP(16:0/16:1(9Z)); Palmitoleyl-CoA; Palmityl-CoA; Phosphate; Pyrophosphate; Water

## References
PMID 22409430, PMID 28978773, PMID 26121959, PMID 7906398, PMID 9851916, PMID 24449268